A KEGG organism pathway
Organism: Rhizobium tropici (Prokaryotes > Bacteria > Alphaproteobacteria > Rhizobium) (part 2 of 3)
Projected from a reference pathway through KEGG orthologs, so not all of it need apply to this organism.

[Reaction sequence 18 (genes listed for only part of it)]
Step 1: Ammonia <=> L-Glutamine. ATP + L-Glutamate + Ammonia <=> ADP + Orthophosphate + L-Glutamine (R00253, EC 6.3.1.2). Catalysed by glutamine synthetase: RTCIAT899_CH03000, RTCIAT899_CH03535, RTCIAT899_CH05595, glnA (RTCIAT899_CH08920), RTCIAT899_CH11555, glnT (RTCIAT899_PC09295).
Step 2: L-Glutamine <=> Carbamoyl phosphate. 2 ATP + L-Glutamine + HCO3- + H2O <=> 2 ADP + Orthophosphate + L-Glutamate + Carbamoyl phosphate (R00575, EC 6.3.5.5). Catalysed by carbamoyl-phosphate synthase large subunit: carB (RTCIAT899_CH12495); carbamoyl-phosphate synthase small subunit: carA (RTCIAT899_CH12450).
Step 3: Carbamoyl phosphate <=> L-Citrulline. Carbamoyl phosphate + L-Ornithine <=> Orthophosphate + L-Citrulline (R01398, EC 2.1.3.3). Catalysed by ornithine carbamoyltransferase: argF (RTCIAT899_CH02885), RTCIAT899_CH17190.
Step 4: L-Citrulline <=> N-(L-Arginino)succinate. ATP + L-Citrulline + L-Aspartate <=> AMP + Diphosphate + N-(L-Arginino)succinate (R01954, EC 6.3.4.5). Catalysed by argininosuccinate synthase: argG1 (RTCIAT899_CH17005), argG2 (RTCIAT899_PC04470).
Step 5: N-(L-Arginino)succinate <=> L-Arginine. N-(L-Arginino)succinate <=> Fumarate + L-Arginine (R01086, EC 4.3.2.1). Catalysed by argininosuccinate lyase: argH (RTCIAT899_CH16355).
Step 6: L-Arginine <=> CO2 + Ammonia. Reaction R13308. No gene is listed for this step.

[Reaction sequence 19 (genes listed for only part of it)]
Step 1: L-Valine <=> 3-Methyl-2-oxobutanoic acid. Reaction R01214 (RTCIAT899_CH05165, ilvE), as in step 5 of reaction sequence 1.
Step 2: 3-Methyl-2-oxobutanoic acid <=> 2-Dehydropantoate. 5,10-Methylenetetrahydrofolate + 3-Methyl-2-oxobutanoic acid + H2O <=> Tetrahydrofolate + 2-Dehydropantoate (R01226, EC 2.1.2.11). Catalysed by 3-methyl-2-oxobutanoate hydroxymethyltransferase: panB (RTCIAT899_CH11215).
Step 3: 2-Dehydropantoate <=> (R)-Pantoate. (R)-Pantoate + NADP+ <=> 2-Dehydropantoate + NADPH + H+ (R02472, EC 1.1.1.169). Catalysed by 2-dehydropantoate 2-reductase: panE (RTCIAT899_CH07615), RTCIAT899_PC09390.
Step 4: New starting compound: L-Aspartate <=> beta-Alanine. Reaction R00489. No gene is listed for this step.
Step 5: (R)-Pantoate + beta-Alanine <=> Pantothenate. ATP + (R)-Pantoate + beta-Alanine <=> AMP + Diphosphate + Pantothenate (R02473, EC 6.3.2.1). Catalysed by pantoate--beta-alanine ligase: panC (RTCIAT899_CH11210).

[Reaction sequence 20 (genes listed for only part of it)]
Step 1: D-Glucose 1-phosphate <=> ADP-glucose. ATP + D-Glucose 1-phosphate <=> Diphosphate + ADP-glucose (R00948, EC 2.7.7.27). Catalysed by glucose-1-phosphate adenylyltransferase: glgC (RTCIAT899_CH15300).
Step 2: ADP-glucose <=> Amylose. ADP-glucose + Amylose <=> ADP + Amylose (R02421, EC 2.4.1.21). Catalysed by starch synthase: glgA (RTCIAT899_CH15305).
Step 3: Amylose <=> Starch (R02110, EC 2.4.1.18). Catalysed by 1,4-alpha-glucan branching enzyme: glgB (RTCIAT899_CH15295).
Step 4: Starch <=> Maltodextrin. Reaction R11261. No gene is listed for this step.
Step 5: Maltodextrin <=> 1-alpha-D-[(1->4)-alpha-D-Glucosyl](n-1)-alpha-D-glucopyranoside. Reaction R01824. No gene is listed for this step.
Step 6: 1-alpha-D-[(1->4)-alpha-D-Glucosyl](n-1)-alpha-D-glucopyranoside <=> alpha,alpha-Trehalose. Reaction R11256. No gene is listed for this step.

[Reaction sequence 21 (genes listed for only part of it)]
Step 1: Dimethylallyl diphosphate + Isopentenyl diphosphate <=> Geranyl diphosphate. Dimethylallyl diphosphate + Isopentenyl diphosphate <=> Diphosphate + Geranyl diphosphate (R01658, EC 2.5.1.1). Catalysed by farnesyl diphosphate synthase: RTCIAT899_CH18040, RTCIAT899_PB00430.
Step 2: Geranyl diphosphate + Isopentenyl diphosphate <=> trans,trans-Farnesyl diphosphate. Geranyl diphosphate + Isopentenyl diphosphate <=> Diphosphate + trans,trans-Farnesyl diphosphate (R02003, EC 2.5.1.10). Catalysed by farnesyl diphosphate synthase: RTCIAT899_CH18040, RTCIAT899_PB00430.
Step 3: trans,trans-Farnesyl diphosphate + Isopentenyl diphosphate <=> Geranylgeranyl diphosphate. Reaction R02061. No gene is listed for this step.

[Reaction sequence 22 (genes listed for only part of it)]
Step 1: L-Lysine <=> N6-Hydroxy-L-lysine. L-Lysine + Oxygen + NADPH + H+ <=> N6-Hydroxy-L-lysine + NADP+ + H2O (R00448, EC 1.14.13.59). Catalysed by lysine N6-hydroxylase: RTCIAT899_PC05660.
Step 2: N6-Hydroxy-L-lysine <=> N6-Acetyl-N6-hydroxy-L-lysine. Acetyl-CoA + N6-Hydroxy-L-lysine <=> CoA + N6-Acetyl-N6-hydroxy-L-lysine (R03168, EC 2.3.1.102). Catalysed by acetyl CoA:N6-hydroxylysine acetyl transferase: RTCIAT899_PC05650.
Step 3: N6-Acetyl-N6-hydroxy-L-lysine + Citrate <=> N2-Citryl-N6-acetyl-N6-hydroxy-L-lysine. Reaction R10090. No gene is listed for this step.
Step 4: N2-Citryl-N6-acetyl-N6-hydroxy-L-lysine <=> Aerobactin. Reaction R10091. No gene is listed for this step.

[Further reactions]
* Geranylgeranyl diphosphate <=> Prephytoene diphosphate. 2 Geranylgeranyl diphosphate <=> Diphosphate + Prephytoene diphosphate (R02065, EC 2.5.1.32). Catalysed by 15-cis-phytoene synthase: RTCIAT899_CH07975.
* Prephytoene diphosphate <=> 15-cis-Phytoene. Prephytoene diphosphate <=> Diphosphate + 15-cis-Phytoene (R04218, EC 2.5.1.32). Catalysed by 15-cis-phytoene synthase: RTCIAT899_CH07975.
* Acetyl-CoA <=> Acetoacetyl-CoA. 2 Acetyl-CoA <=> CoA + Acetoacetyl-CoA (R00238, EC 2.3.1.9). Catalysed by acetyl-CoA C-acetyltransferase: RTCIAT899_CH03055, RTCIAT899_CH17580, RTCIAT899_CH18015, RTCIAT899_PB01930.
* trans-Anhydromevalonate 5-phosphate <=> Isopentenyl phosphate. trans-Anhydromevalonate 5-phosphate <=> Isopentenyl phosphate + CO2 (R12895, EC 4.1.1.126). Catalysed by flavin prenyltransferase: RTCIAT899_PC08445.
* (5S,6S)-6-Amino-5-hydroxycyclohexa-1,3-diene-1-carboxylate <=> (1R,6S)-6-Amino-5-oxocyclohex-2-ene-1-carboxylate (R09707, EC 5.3.3.17). Catalysed by trans-2,3-dihydro-3-hydroxyanthranilate isomerase: RTCIAT899_CH10825, RTCIAT899_CH14815.
* 2-Phosphoglycolate <=> Glycolate. 2-Phosphoglycolate + H2O <=> Glycolate + Orthophosphate (R01334, EC 3.1.3.18). Catalysed by phosphoglycolate phosphatase: RTCIAT899_CH04055, RTCIAT899_CH09565, gph (RTCIAT899_CH10185).
* Glycolate + Oxygen <=> Glyoxylate + Hydrogen peroxide (R00475, EC 1.1.3.15). Catalysed by glycolate dehydrogenase FAD-linked subunit: RTCIAT899_CH03845; glycolate dehydrogenase FAD-binding subunit: RTCIAT899_CH03850; glycolate dehydrogenase iron-sulfur subunit: RTCIAT899_CH03855.
* Glycine <=> L-Serine. 5,10-Methylenetetrahydrofolate + Glycine + H2O <=> Tetrahydrofolate + L-Serine (R00945, EC 2.1.2.1). Catalysed by glycine hydroxymethyltransferase: glyA (RTCIAT899_CH06460).
* Hydroxypyruvate <=> D-Glycerate. D-Glycerate + NAD+ <=> Hydroxypyruvate + NADH + H+ (R01388, EC 1.1.1.26, 1.1.1.81). Catalysed by glyoxylate reductase: RTCIAT899_CH00720; glyoxylate/hydroxypyruvate reductase: RTCIAT899_CH01135, RTCIAT899_PC08325.
* Hydroxypyruvate <=> D-Glycerate. D-Glycerate + NADP+ <=> Hydroxypyruvate + NADPH + H+ (R01392, EC 1.1.1.79, 1.1.1.81). Catalysed by glyoxylate/hydroxypyruvate reductase: RTCIAT899_CH01135, RTCIAT899_PC08325.
* Glycine <=> Ammonia. Glycine + Tetrahydrofolate + NAD+ <=> 5,10-Methylenetetrahydrofolate + Ammonia + CO2 + NADH + H+ (R01221, EC 1.4.1.27). Catalysed by glycine cleavage system P protein (glycine dehydrogenase): gcvP (RTCIAT899_CH09595); dihydrolipoyl dehydrogenase: RTCIAT899_CH08615, RTCIAT899_CH16795; glycine cleavage system T protein (aminomethyltransferase): gcvT (RTCIAT899_CH09585), RTCIAT899_PC09240, RTCIAT899_PC09280; glycine cleavage system H protein: gcvH (RTCIAT899_CH09590).
* Demethylmenaquinol <=> Menaquinol. Demethylmenaquinol + S-Adenosyl-L-methionine <=> Menaquinol + S-Adenosyl-L-homocysteine (R09736, EC 2.1.1.163). Catalysed by demethylmenaquinone methyltransferase / 2-methoxy-6-polyprenyl-1,4-benzoquinol methylase: RTCIAT899_CH02195.
* D-Fructose 6-phosphate <=> D-Mannose 6-phosphate. D-Mannose 6-phosphate <=> D-Fructose 6-phosphate (R00772, EC 5.3.1.8). Catalysed by mannose-6-phosphate isomerase: pmi (RTCIAT899_CH18300).
* D-Mannose 6-phosphate <=> D-Mannose 1-phosphate (R01818, EC 5.4.2.8). Catalysed by phosphomannomutase: noeK (RTCIAT899_CH01565).
* D-Mannose 1-phosphate <=> GDP-mannose. GTP + D-Mannose 1-phosphate <=> Diphosphate + GDP-mannose (R00885, EC 2.7.7.13). Catalysed by mannose-1-phosphate guanylyltransferase: noeJ (RTCIAT899_CH15260).
* L-Galactose <=> L-Galactono-1,4-lactone. L-Galactose + NAD+ <=> L-Galactono-1,4-lactone + NADH + H+ (R07675, EC 1.1.1.122). Catalysed by D-threo-aldose 1-dehydrogenase: RTCIAT899_PC07180.
* Glycine <=> 5-Aminolevulinate. Succinyl-CoA + Glycine <=> 5-Aminolevulinate + CoA + CO2 (R00830, EC 2.3.1.37). Catalysed by 5-aminolevulinate synthase: hemA (RTCIAT899_CH16580).
* Anthranilate <=> Anthraniloyl-CoA. ATP + Anthranilate + CoA <=> AMP + Diphosphate + Anthraniloyl-CoA (R00982, EC 6.2.1.32). Catalysed by 2-aminobenzoate-CoA ligase: RTCIAT899_CH14255.
* Anthraniloyl-CoA <=> 2-Methylquinolin-4-ol. Anthraniloyl-CoA + 2 Malonyl-CoA <=> 2-Methylquinolin-4-ol + 3 CO2 + 3 CoA (R12049, EC 2.3.1.-). Catalysed by acyl carrier protein: acpP (RTCIAT899_CH06130).
* Indoleglycerol phosphate <=> Indole. Indoleglycerol phosphate <=> Indole + D-Glyceraldehyde 3-phosphate (R02340, EC 4.2.1.20). Catalysed by tryptophan synthase alpha chain: trpA; tryptophan synthase beta chain: trpB.
* L-Methionine <=> S-Adenosyl-L-methionine. Orthophosphate + Diphosphate + S-Adenosyl-L-methionine <=> ATP + L-Methionine + H2O (R00177, EC 2.5.1.6). Catalysed by S-adenosylmethionine synthetase: metK (RTCIAT899_CH02445).
* Phosphoenolpyruvate <=> 3-Phosphonopyruvate (R00661, EC 5.4.2.9). Catalysed by phosphoenolpyruvate phosphomutase: RTCIAT899_PB01485.
* L-Tryptophan <=> Tryptamine. L-Tryptophan <=> Tryptamine + CO2 (R00685, EC 4.1.1.105, 4.1.1.28). Catalysed by aromatic-L-amino-acid/L-tryptophan decarboxylase: RTCIAT899_CH00080, RTCIAT899_CH03350.
* L-Arogenate <=> L-Phenylalanine. L-Arogenate <=> L-Phenylalanine + H2O + CO2 (R00691, EC 4.2.1.51). Catalysed by prephenate dehydratase: RTCIAT899_CH00680, RTCIAT899_PC05940.
* 3-Dehydroshikimate <=> 3,4-Dihydroxybenzoate. 3-Dehydroshikimate <=> 3,4-Dihydroxybenzoate + H2O (R01627, EC 4.2.1.118). Catalysed by 3-dehydroshikimate dehydratase: RTCIAT899_PC05320.
* L-Glutamate + L-Cysteine => gamma-L-Glutamyl-L-cysteine. ATP + L-Glutamate + L-Cysteine <=> ADP + Orthophosphate + gamma-L-Glutamyl-L-cysteine (R00894, EC 6.3.2.2). Catalysed by glutamate---cysteine ligase: RTCIAT899_CH03800.
* trans,trans-Farnesyl diphosphate <=> di-trans,poly-cis-Undecaprenyl diphosphate. trans,trans-Farnesyl diphosphate + 8 Isopentenyl diphosphate <=> di-trans,poly-cis-Undecaprenyl diphosphate + 8 Diphosphate (R06447, EC 2.5.1.31). Catalysed by undecaprenyl diphosphate synthase: uppS (RTCIAT899_CH08510).
* trans,trans-Farnesyl diphosphate <=> all-trans-Octaprenyl diphosphate. trans,trans-Farnesyl diphosphate + 5 Isopentenyl diphosphate <=> all-trans-Octaprenyl diphosphate + 5 Diphosphate (R09248, EC 2.5.1.90). Catalysed by octaprenyl-diphosphate synthase: RTCIAT899_CH04210.
* Acyl-carrier protein + Malonyl-CoA <=> Malonyl-[acyl-carrier protein]. Malonyl-CoA + Acyl-carrier protein <=> CoA + Malonyl-[acyl-carrier protein] (R01626, EC 2.3.1.39). Catalysed by [acyl-carrier-protein] S-malonyltransferase: fabD (RTCIAT899_CH06120).
* Acetyl-CoA <=> Malonyl-CoA. ATP + Acetyl-CoA + HCO3- <=> ADP + Orthophosphate + Malonyl-CoA (R00742, EC 6.4.1.2). Catalysed by acetyl-CoA carboxylase, biotin carboxylase subunit: accC (RTCIAT899_CH07220); acetyl-CoA carboxylase carboxyl transferase subunit alpha: accA (RTCIAT899_CH16530); acetyl-CoA carboxylase carboxyl transferase subunit beta: accD (RTCIAT899_CH00135); acetyl-CoA carboxylase biotin carboxyl carrier protein: accB (RTCIAT899_CH07225).
* Acetaldehyde <=> Acetate. Acetaldehyde + NAD+ + H2O <=> Acetate + NADH + H+ (R00710, EC 1.2.1.3). Catalysed by aldehyde dehydrogenase (NAD+): RTCIAT899_PC00075, RTCIAT899_PC01250, RTCIAT899_PC06200, RTCIAT899_PC08335.
* Acetate <=> Acetyl-CoA. ATP + Acetate + CoA <=> AMP + Diphosphate + Acetyl-CoA (R00235, EC 6.2.1.1). Catalysed by acetyl-CoA synthetase: RTCIAT899_CH16250, acsA (RTCIAT899_CH18625).
* cis-beta-D-Glucosyl-2-hydroxycinnamate <=> cis-2-Hydroxycinnamate. cis-beta-D-Glucosyl-2-hydroxycinnamate + H2O <=> cis-2-Hydroxycinnamate + D-Glucose (R04998, EC 3.2.1.21). Catalysed by beta-glucosidase: RTCIAT899_PA00835, RTCIAT899_PC05495, RTCIAT899_PC08655; beta-glucosidase: RTCIAT899_CH15530.
* Acetaldehyde <=> Acetate. Acetaldehyde + NADP+ + H2O <=> Acetate + NADPH + H+ (R00711, EC 1.2.1.-). Catalysed by aldehyde dehydrogenase: RTCIAT899_PC06775.
* Malonyl-CoA <=> Dodecanoyl-[acyl-carrier protein]. Malonyl-CoA + Acetyl-CoA <=> Dodecanoyl-[acyl-carrier protein] (R11671). Catalysed by 3-oxoacyl-[acyl-carrier protein] reductase: RTCIAT899_CH05545, fabG (RTCIAT899_CH06125), RTCIAT899_CH06770, RTCIAT899_CH11170, RTCIAT899_CH14310, RTCIAT899_CH16670, RTCIAT899_CH18595, RTCIAT899_PA00060, RTCIAT899_PA00300, RTCIAT899_PC04140, RTCIAT899_PC06205, RTCIAT899_PC08800, RTCIAT899_PC08805; enoyl-[acyl-carrier protein] reductase I: RTCIAT899_CH00540, RTCIAT899_CH04495; [acyl-carrier-protein] S-malonyltransferase: fabD.
* 4-Hydroxybenzoyl-CoA <=> 4-Hydroxybenzoate. 4-Hydroxybenzoyl-CoA + H2O <=> 4-Hydroxybenzoate + CoA (R01301, EC 3.1.2.23). Catalysed by 4-hydroxybenzoyl-CoA thioesterase: RTCIAT899_CH14285.
* L-Aspartate <=> Oxaloacetate. L-Aspartate + 2-Oxoglutarate <=> Oxaloacetate + L-Glutamate (R00355, EC 2.6.1.1). Catalysed by aspartate aminotransferase: RTCIAT899_CH12570, RTCIAT899_CH14175, aspC.
* Oxaloacetate <=> Phosphoenolpyruvate. ATP + Oxaloacetate <=> ADP + Phosphoenolpyruvate + CO2 (R00341, EC 4.1.1.49). Catalysed by phosphoenolpyruvate carboxykinase (ATP): pckA (RTCIAT899_CH00205).
* Phosphoenolpyruvate + Glycerone <=> Pyruvate + Glycerone phosphate (R01012, EC 2.7.1.121). Catalysed by phosphoenolpyruvate---glycerone phosphotransferase subunit DhaK: RTCIAT899_PA00885, RTCIAT899_PC04800.
* Pyruvate <=> Phosphoenolpyruvate. ATP + Pyruvate <=> ADP + Phosphoenolpyruvate (R00200, EC 2.7.1.40). Catalysed by pyruvate kinase: pyk (RTCIAT899_CH14970).
* Pyruvate <=> Acetyl-CoA. Pyruvate + CoA + NAD+ <=> Acetyl-CoA + CO2 + NADH + H+ (R00209, EC 1.2.1.104). Catalysed by pyruvate dehydrogenase E1 component subunit alpha: RTCIAT899_CH08595; pyruvate dehydrogenase E1 component subunit beta: RTCIAT899_CH08600; dihydrolipoyl dehydrogenase: RTCIAT899_CH08615, RTCIAT899_CH16795; pyruvate dehydrogenase E2 component (dihydrolipoyllysine-residue acetyltransferase): RTCIAT899_CH08605.
* 4-Coumarate <=> 4-Hydroxystyrene. 4-Coumarate <=> 4-Hydroxystyrene + CO2 (R02952, EC 4.1.1.102). Catalysed by flavin prenyltransferase: RTCIAT899_PC08445.
* Sinapyl alcohol <=> Syringyl lignin (R03919, EC 1.11.1.21). Catalysed by catalase-peroxidase: katG (RTCIAT899_PC06735).
* 3,4-Dihydroxy-L-phenylalanine <=> Dopamine. 3,4-Dihydroxy-L-phenylalanine <=> Dopamine + CO2 (R02080, EC 4.1.1.28). Catalysed by aromatic-L-amino-acid/L-tryptophan decarboxylase: RTCIAT899_CH00080, RTCIAT899_CH03350.
* Dopamine <=> 3,4-Dihydroxyphenylacetaldehyde. Dopamine + H2O + Oxygen <=> 3,4-Dihydroxyphenylacetaldehyde + Ammonia + Hydrogen peroxide (R04300, EC 1.4.3.4). Catalysed by monoamine oxidase: RTCIAT899_CH15020, iaaM (RTCIAT899_PB01965).
* L-Tyrosine <=> 3-(4-Hydroxyphenyl)pyruvate. L-Tyrosine + 2-Oxoglutarate <=> 3-(4-Hydroxyphenyl)pyruvate + L-Glutamate (R00734, EC 2.6.1.1, 2.6.1.57, 2.6.1.9). Catalysed by aspartate aminotransferase: RTCIAT899_CH12570, RTCIAT899_CH14175, aspC; histidinol-phosphate aminotransferase: hisC1, RTCIAT899_CH05665, hisC2, y4wE; aromatic-amino-acid transaminase: RTCIAT899_PC02365.
* L-Tyrosine <=> Tyramine. L-Tyrosine <=> Tyramine + CO2 (R00736, EC 4.1.1.28). Catalysed by aromatic-L-amino-acid/L-tryptophan decarboxylase: RTCIAT899_CH00080, RTCIAT899_CH03350.
* Coniferyl alcohol <=> Guaiacyl lignin (R02596, EC 1.11.1.21). Catalysed by catalase-peroxidase: katG.
* 4-Coumaryl alcohol <=> p-Hydroxyphenyl lignin (R04007, EC 1.11.1.21). Catalysed by catalase-peroxidase: katG.
* Dimethylallyl diphosphate <=> tRNA containing 6-isopentenyladenosine. Dimethylallyl diphosphate + tRNA adenine <=> Diphosphate + tRNA containing 6-isopentenyladenosine (R01122, EC 2.5.1.75). Catalysed by tRNA dimethylallyltransferase: miaA (RTCIAT899_CH11030).
* Dimethylallyl diphosphate <=> 1-Hydroxy-2-methyl-2-butenyl 4-diphosphate. Dimethylallyl diphosphate + 2 Oxidized ferredoxin + H2O <=> 1-Hydroxy-2-methyl-2-butenyl 4-diphosphate + 2 Reduced ferredoxin + 2 H+ (R08210, EC 1.17.7.4). Catalysed by 4-hydroxy-3-methylbut-2-en-1-yl diphosphate reductase: ispH.
* Menaquinone <=> Menaquinol. Menaquinone + H+ + NADH <=> Menaquinol + NAD+ (R02964, EC 1.6.5.2). Catalysed by NAD(P)H dehydrogenase (quinone): RTCIAT899_CH16040, RTCIAT899_PC06280; NAD(P)H dehydrogenase (quinone): wrbA (RTCIAT899_CH07680), RTCIAT899_CH09160; NAD(P)H dehydrogenase (quinone): RTCIAT899_CH10955, RTCIAT899_PC01435, RTCIAT899_PC08550.
* Phylloquinol <=> Phylloquinone. Phylloquinone + NADH + H+ <=> Phylloquinol + NAD+ (R03816, EC 1.6.5.2). Catalysed by NAD(P)H dehydrogenase (quinone): RTCIAT899_CH16040, RTCIAT899_PC06280; NAD(P)H dehydrogenase (quinone): wrbA, RTCIAT899_CH09160; NAD(P)H dehydrogenase (quinone): RTCIAT899_CH10955, RTCIAT899_PC01435, RTCIAT899_PC08550.
* Diacetyl <=> (S)-Acetoin. Diacetyl + NADH + H+ <=> (S)-Acetoin + NAD+ (R09078, EC 1.1.1.304). Catalysed by meso-butanediol dehydrogenase / (S,S)-butanediol dehydrogenase / diacetyl reductase: RTCIAT899_PC06390, RTCIAT899_PC08020; meso-butanediol dehydrogenase / (S,S)-butanediol dehydrogenase / diacetyl reductase: RTCIAT899_PA00800.
* 2-Oxoglutarate <=> Succinyl-CoA. 2-Oxoglutarate + CoA + NAD+ <=> Succinyl-CoA + CO2 + NADH + H+ (R08549, EC 1.2.1.105). Catalysed by 2-oxoglutarate dehydrogenase E1 component: sucA (RTCIAT899_CH16825); dihydrolipoyl dehydrogenase: RTCIAT899_CH08615, RTCIAT899_CH16795; 2-oxoglutarate dehydrogenase E2 component (dihydrolipoamide succinyltransferase): sucB (RTCIAT899_CH16820), RTCIAT899_PC02370.
* L-Glutamate <=> 2-Oxoglutarate. 2 L-Glutamate + NADP+ <=> L-Glutamine + 2-Oxoglutarate + NADPH + H+ (R00114, EC 1.4.1.13). Catalysed by glutamate synthase (NADPH) large chain: RTCIAT899_CH15155; glutamate synthase (NADPH) small chain: RTCIAT899_CH15150.
* L-Glutamate <=> L-Glutamyl 5-phosphate. ATP + L-Glutamate <=> ADP + L-Glutamyl 5-phosphate (R00239, EC 2.7.2.11). Catalysed by glutamate 5-kinase: proB (RTCIAT899_CH18445), RTCIAT899_PB01805.
* L-Glutamate <=> N-Acetyl-L-glutamate. Acetyl-CoA + L-Glutamate <=> CoA + N-Acetyl-L-glutamate (R00259, EC 2.3.1.1). Catalysed by glutamate N-acetyltransferase / amino-acid N-acetyltransferase: argJ (RTCIAT899_CH16220).
* N-Acetyl-L-glutamate <=> N-Acetyl-L-glutamate 5-phosphate. ATP + N-Acetyl-L-glutamate <=> ADP + N-Acetyl-L-glutamate 5-phosphate (R02649, EC 2.7.2.8). Catalysed by acetylglutamate kinase: argB (RTCIAT899_CH02545).
* L-Glutamate + L-Aspartate 4-semialdehyde <=> 2-Oxoglutarate + L-2,4-Diaminobutanoate (R06977, EC 2.6.1.76). Catalysed by diaminobutyrate-2-oxoglutarate transaminase: ectB (RTCIAT899_PB01645).
* Uroporphyrinogen I <=> Coproporphyrinogen I. Uroporphyrinogen I <=> Coproporphyrinogen I + 4 CO2 (R04972, EC 4.1.1.37). Catalysed by uroporphyrinogen decarboxylase: hemE.
* Heme <=> Heme O. Heme + H2O + trans,trans-Farnesyl diphosphate <=> Heme O + Diphosphate (R07411, EC 2.5.1.141). Catalysed by heme o synthase: cyoE (RTCIAT899_CH04550).
* Heme O <=> Heme A. Heme O + H2O + 2 Acceptor <=> Heme A + 2 Reduced acceptor (R07412, EC 1.17.99.9). Catalysed by heme a synthase: coxW (RTCIAT899_CH06635).
* Heme <=> Biliverdin-IX-delta. Heme + 3 Reduced acceptor + 3 Oxygen <=> Biliverdin-IX-delta + CO + Fe2+ + 3 Acceptor + 3 H2O (R11816, EC 1.14.99.58). Catalysed by heme oxygenase (biliverdin-IX-beta and delta-forming): RTCIAT899_CH13030.
* 3-Phospho-D-glycerate <=> 3-Phospho-D-glyceroyl phosphate. ATP + 3-Phospho-D-glycerate <=> ADP + 3-Phospho-D-glyceroyl phosphate (R01512, EC 2.7.2.3). Catalysed by phosphoglycerate kinase: pgk (RTCIAT899_CH14805).
* 3-Phospho-D-glycerate <=> 3-Phosphonooxypyruvate. 3-Phospho-D-glycerate + NAD+ <=> 3-Phosphonooxypyruvate + NADH + H+ (R01513, EC 1.1.1.95). Catalysed by D-3-phosphoglycerate dehydrogenase / 2-oxoglutarate reductase: serA (RTCIAT899_CH14545), RTCIAT899_PC06210.
* L-Serine <=> Pyruvate. L-Serine <=> Pyruvate + Ammonia (R00220, EC 4.3.1.17, 4.3.1.19). Catalysed by L-serine dehydratase: RTCIAT899_CH09440; threonine dehydratase: ilvA (RTCIAT899_CH07695), RTCIAT899_CH09795, RTCIAT899_CH14955, eutB2 (RTCIAT899_PB01885), eutB1 (RTCIAT899_PC08150).
* L-Serine <=> O-Phospho-L-serine. O-Phospho-L-serine + H2O <=> L-Serine + Orthophosphate (R00582, EC 3.1.3.3). Catalysed by phosphoserine phosphatase: serB (RTCIAT899_CH11035).
* O-Phospho-L-serine <=> 3-Phosphonooxypyruvate. O-Phospho-L-serine + 2-Oxoglutarate <=> 3-Phosphonooxypyruvate + L-Glutamate (R04173, EC 2.6.1.52). Catalysed by phosphoserine aminotransferase: RTCIAT899_CH14550.
* L-Serine <=> L-Cysteine. L-Serine + Hydrogen sulfide <=> L-Cysteine + H2O (R00891, EC 4.2.1.22). Catalysed by cystathionine beta-synthase: RTCIAT899_PC01145.
* L-Serine <=> L-Cystathionine. L-Serine + L-Homocysteine <=> L-Cystathionine + H2O (R01290, EC 4.2.1.22). Catalysed by cystathionine beta-synthase: RTCIAT899_PC01145.
* L-Cystathionine <=> L-Homocysteine. L-Cystathionine + H2O <=> L-Homocysteine + Ammonia + Pyruvate (R01286, EC 4.4.1.13). Catalysed by cysteine-S-conjugate beta-lyase: metC (RTCIAT899_CH08415); cysteine-S-conjugate beta-lyase: RTCIAT899_PB00790.
* L-Homocysteine <=> L-Methionine. 5-Methyltetrahydrofolate + L-Homocysteine <=> Tetrahydrofolate + L-Methionine (R00946, EC 2.1.1.13). Catalysed by 5-methyltetrahydrofolate--homocysteine methyltransferase: RTCIAT899_CH10660, RTCIAT899_CH10725, metH (RTCIAT899_CH11665).
* 2-(2'-Methylthio)ethylmalic acid <=> 3-(2'-Methylthio)ethylmalic acid (R08620, EC 4.2.1.170). Catalysed by 3-isopropylmalate/(R)-2-methylmalate dehydratase large subunit: leuC.
* 2-Oxo-5-methylthiopentanoic acid <=> Homomethionine. 2-Oxo-5-methylthiopentanoic acid + L-Amino acid <=> Homomethionine + 2-Oxo acid (R08622, EC 2.6.1.-). Catalysed by branched-chain amino acid aminotransferase: RTCIAT899_CH05165, ilvE.
* D-Glycerate <=> 2-Phospho-D-glycerate. D-Glycerate + ATP <=> 2-Phospho-D-glycerate + ADP (R08572, EC 2.7.1.165). Catalysed by glycerate 2-kinase: RTCIAT899_CH14335, RTCIAT899_PC01455.
* 2-Phospho-D-glycerate <=> Phosphoenolpyruvate. 2-Phospho-D-glycerate <=> Phosphoenolpyruvate + H2O (R00658, EC 4.2.1.11). Catalysed by enolase 1/2/3: eno (RTCIAT899_CH08585).
* 2-Phospho-D-glycerate <=> 3-Phospho-D-glycerate (R01518, EC 5.4.2.11). Catalysed by 2,3-bisphosphoglycerate-dependent phosphoglycerate mutase: RTCIAT899_CH01075, RTCIAT899_CH06105.
* Ammonia <=> L-Glutamine. L-Glutamine + H2O <=> L-Glutamate + Ammonia (R00256, EC 3.5.1.2, 6.3.5.5). Catalysed by glutaminase: RTCIAT899_CH09870; carbamoyl-phosphate synthase large subunit: carB; carbamoyl-phosphate synthase small subunit: carA; phosphoribosylformylglycinamidine synthase subunit PurQ / glutaminase: purQ (RTCIAT899_CH09785).
* L-Proline <=> (S)-1-Pyrroline-5-carboxylate. L-Proline + NAD+ <=> (S)-1-Pyrroline-5-carboxylate + NADH + H+ (R01248, EC 1.5.1.2). Catalysed by pyrroline-5-carboxylate reductase: proC (RTCIAT899_CH12640).
* L-Proline <=> (S)-1-Pyrroline-5-carboxylate. L-Proline + NADP+ <=> (S)-1-Pyrroline-5-carboxylate + NADPH + H+ (R01251, EC 1.5.1.2). Catalysed by pyrroline-5-carboxylate reductase: proC.
* L-Proline <=> (S)-1-Pyrroline-5-carboxylate. L-Proline + Quinone <=> (S)-1-Pyrroline-5-carboxylate + Hydroquinone (R01253, EC 1.5.5.2). Catalysed by RHH-type transcriptional regulator, proline utilization regulon repressor / proline dehydrogenase / delta 1-pyrroline-5-carboxylate dehydrogenase: putA (RTCIAT899_PC03390).
* ATP + Glycerol <=> ADP + sn-Glycerol 3-phosphate (R00847, EC 2.7.1.30). Catalysed by glycerol kinase: glpK (RTCIAT899_CH13185), RTCIAT899_PC06430.
* Links D-Glyceraldehyde and D-Glycerate. D-Glyceraldehyde + NAD+ + H2O <=> D-Glycerate + NADH + H+ (R01752, EC 1.2.1.3). Catalysed by aldehyde dehydrogenase (NAD+): RTCIAT899_PC00075, RTCIAT899_PC01250, RTCIAT899_PC06200, RTCIAT899_PC08335.
* Phosphatidate <=> CDP-diacylglycerol. CDP-diacylglycerol + H2O <=> CMP + Phosphatidate (R01797, EC 3.6.1.26). Catalysed by CDP-diacylglycerol pyrophosphatase: RTCIAT899_CH11295, cdh (RTCIAT899_PC07550).
* CDP-diacylglycerol <=> Phosphatidylserine. CDP-diacylglycerol + L-Serine <=> CMP + Phosphatidylserine (R01800, EC 2.7.8.8). Catalysed by CDP-diacylglycerol---serine O-phosphatidyltransferase: pss (RTCIAT899_CH05930).
* Phosphatidylserine <=> Phosphatidylethanolamine. Phosphatidylserine <=> Phosphatidylethanolamine + CO2 (R02055, EC 4.1.1.65). Catalysed by phosphatidylserine decarboxylase: psd (RTCIAT899_CH05935).
* Phosphatidate <=> CDP-diacylglycerol. CTP + Phosphatidate <=> Diphosphate + CDP-diacylglycerol (R01799, EC 2.7.7.41). Catalysed by phosphatidate cytidylyltransferase: cdsA1 (RTCIAT899_CH08515), cdsA2 (RTCIAT899_CH14535).
* CDP-diacylglycerol <=> Phosphatidylcholine. CDP-diacylglycerol + Choline <=> CMP + Phosphatidylcholine (R05794, EC 2.7.8.24). Catalysed by phosphatidylcholine synthase: pcs (RTCIAT899_CH08795).
* Phosphatidate <=> 1-Acyl-sn-glycerol 3-phosphate. Phosphatidate + CoA <=> 1-Acyl-sn-glycerol 3-phosphate + Acyl-CoA (R02241, EC 2.3.1.51). Catalysed by 1-acyl-sn-glycerol-3-phosphate acyltransferase: plsC (RTCIAT899_CH16410).
* Phosphatidylcholine <=> 1,2-Diacyl-sn-glycerol. Phosphatidylcholine + H2O <=> 1,2-Diacyl-sn-glycerol + Choline phosphate (R01312, EC 3.1.4.3). Catalysed by phospholipase C: RTCIAT899_CH15445.
* 1,2-Diacyl-sn-glycerol <=> Phosphatidate. ATP + 1,2-Diacyl-sn-glycerol <=> ADP + Phosphatidate (R02240, EC 2.7.1.107). Catalysed by diacylglycerol kinase (ATP): RTCIAT899_CH10360.
* Phosphatidylethanolamine <=> 1,2-Diacyl-sn-glycerol. Phosphatidylethanolamine + H2O <=> 1,2-Diacyl-sn-glycerol + Ethanolamine phosphate (R02052, EC 3.1.4.3). Catalysed by phospholipase C: RTCIAT899_CH15445.
* Phosphatidylethanolamine <=> Phosphatidyl-N-methylethanolamine. S-Adenosyl-L-methionine + Phosphatidylethanolamine <=> S-Adenosyl-L-homocysteine + Phosphatidyl-N-methylethanolamine (R02056, EC 2.1.1.17). Catalysed by phosphatidylethanolamine/phosphatidyl-N-methylethanolamine N-methyltransferase: pmtA (RTCIAT899_CH01960), pmtXch (RTCIAT899_CH02655), pmtXb (RTCIAT899_PB02745), pmtXc (RTCIAT899_PC07465).
* Phosphatidyl-N-methylethanolamine <=> Phosphatidyl-N-dimethylethanolamine. S-Adenosyl-L-methionine + Phosphatidyl-N-methylethanolamine <=> S-Adenosyl-L-homocysteine + Phosphatidyl-N-dimethylethanolamine (R03424, EC 2.1.1.71). Catalysed by phosphatidylethanolamine/phosphatidyl-N-methylethanolamine N-methyltransferase: pmtA, pmtXch, pmtXb, pmtXc.
* Phosphatidyl-N-dimethylethanolamine <=> Phosphatidylcholine. S-Adenosyl-L-methionine + Phosphatidyl-N-dimethylethanolamine <=> S-Adenosyl-L-homocysteine + Phosphatidylcholine (R01320, EC 2.1.1.71). Catalysed by phosphatidylethanolamine/phosphatidyl-N-methylethanolamine N-methyltransferase: pmtA, pmtXch, pmtXb, pmtXc.
* ADP <=> ATP. ATP + NDP <=> ADP + Nucleoside triphosphate (R00331, EC 2.7.4.6). Catalysed by nucleoside-diphosphate kinase: RTCIAT899_CH06255.
* L-Glutamate 5-semialdehyde <=> L-Glutamyl 5-phosphate. L-Glutamate 5-semialdehyde + Orthophosphate + NADP+ <=> L-Glutamyl 5-phosphate + NADPH + H+ (R03313, EC 1.2.1.41). Catalysed by glutamate-5-semialdehyde dehydrogenase: proA (RTCIAT899_CH18450).

This pathway is Biosynthesis of secondary metabolites - Rhizobium tropici.
KEGG pathway rtr01110
